Nucleotide salvage pathway in Catenibacterium mitsuokai DSM 15897
Subsystem of AGORA 1.03 Catenibacterium mitsuokai DSM 15897, a genome-scale metabolic model of Catenibacterium mitsuokai DSM 15897. It holds 4 reactions and 3 genes.

1. Adenine Phosphoribosyltransferase, EC 2.4.2.7, 2.4.2.8
   Adenine + 5-Phospho-alpha-D-ribose 1-diphosphate => AMP + Diphosphate  (cytosol)
   Genes: 451640.5.peg.1289

2. Guanine Phosphoribosyltransferase, EC 2.4.2.22, 2.4.2.7, 2.4.2.8
   Guanine + 5-Phospho-alpha-D-ribose 1-diphosphate => GMP + Diphosphate  (cytosol)
   Genes: 451640.5.peg.518

3. Hypoxanthine Phosphoribosyltransferase (Hypoxanthine), EC 2.4.2.8
   Hypoxanthine + 5-Phospho-alpha-D-ribose 1-diphosphate => IMP + Diphosphate  (cytosol)
   Genes: 451640.5.peg.518

4. uracil phosphoribosyltransferase, EC 2.4.2.9
   5-Phospho-alpha-D-ribose 1-diphosphate + uracil => Diphosphate + UMP  (cytosol)
   Genes: 451640.5.peg.2050

Genes: 451640.5.peg.1289, 451640.5.peg.518, 451640.5.peg.2050